DL (cumbof/muODE): L-methionine degradation II
Organism: an organism or community that the file does not name
5 reactions and 5 genes.

1. L-methionine methanethiol-lyase (deaminating;2-oxobutanoate-forming), EC 4.4.1.11
   H2O + L-Methionine => NH3 + MTTL + 2-Oxobutyrate  (cytosol)
   Genes: CP102280_1_2162 or CP102280_1_2165 or CP102280_1_2430
   KEGG R00654; MetaNetX MNXR101474

2. Selenomethionine methanethiol-lyase (deaminating), EC 4.4.1.1
   H2O + Selenomethionine <=> NH3 + 2-Oxobutyrate + Methaneselenol  (cytosol)
   Genes: CP102280_1_1755 or CP102280_1_2161 or CP102280_1_2162 or CP102280_1_2165 or CP102280_1_2430
   KEGG R04770; MetaNetX MNXR109104

3. L-methionine methanethiol-lyase, EC 4.4.1.11
   L-Methionine <=> MTTL + 2-Aminobut-2-enoate  (cytosol)
   Genes: CP102280_1_2162 or CP102280_1_2165 or CP102280_1_2430
   KEGG R08635; MetaNetX MNXR112155

4. 2-Aminobut-2-enoate aminohydrolase (spontaneous), EC 4.4.1.1
   H2O + 2-Aminobut-2-enoate => NH3 + 2-Oxobutyrate  (cytosol)
   Genes: CP102280_1_1755 or CP102280_1_2161 or CP102280_1_2162 or CP102280_1_2165 or CP102280_1_2430
   KEGG R08637; MetaNetX MNXR112157

5. 2-iminopropanoate deaminase, EC 3.5.99.10
   H2O + 2-iminiopropanoate => Pyruvate + NH3  (cytosol)